One subsystem of AGORA2 Blautia nov ERR1022435, a genome-scale metabolic model of Blautia nov ERR1022435, version 2.01: 25 reactions and 19 genes.

reaction | equation | compartment | EC | gene rule | PMID
Cobinamide adenyltransferase | ATP + Cobinamide + proton ⇌ Adenosyl cobinamide + triphosphate(5-) | cytosol | 2.5.1.17 | ERR1022435.contigs.RAST.CDS.2921 | -
Adenosyl cobinamide kinase | Adenosyl cobinamide + ATP → Adenosyl cobinamide phosphate + ADP + proton | cytosol | 2.7.1.156 | ERR1022435.contigs.RAST.CDS.1695 | -
Adenosyl cobinamide phosphate guanyltransferase | Adenosyl cobinamide phosphate + GTP + proton → Adenosine-GDP-cobinamide + Diphosphate | cytosol | 2.7.1.156 | ERR1022435.contigs.RAST.CDS.1695 | -
Adenosylcobalamin 5-phosphate synthase | Adenosine-GDP-cobinamide + N1-(alpha-D-ribosyl)-5,6-dimethylbenzimidazole → Adenosylcobalamin + GMP + proton | cytosol | 3.1.3.73 | ERR1022435.contigs.RAST.CDS.2008 | -
Adenosyl cobinamide kinase (GTP) | Adenosyl cobinamide + GTP → Adenosyl cobinamide phosphate + GDP + proton | cytosol | 2.7.1.156 | ERR1022435.contigs.RAST.CDS.1695 | -
NADH cobIIalamin oxidoreductase | 2 Cob(I)alamin + proton + Nicotinamide adenine dinucleotide ⇌ 2 Cob(II)alamin + Nicotinamide adenine dinucleotide - reduced | cytosol | 1.16.1.4 | ERR1022435.contigs.RAST.CDS.3243 | -
precorrin-8X methylmutase | cobalt-precorrin 8 ⇌ Cobyrinate | cytosol | 5.4.1.2 | ERR1022435.contigs.RAST.CDS.3617 | -
Oxygen Independent coproporphyrinogen-III oxidase | 2 S-Adenosyl-L-methionine + Coproporphyrinogen III → 2 Carbon dioxide + 2 5-Deoxyadenosine + 2 L-methionine + Protoporphyrinogen IX | cytosol | 1.3.99.22 | - | -
cob(I)yrinic acid a,c-diamide adenosyltransferase | ATP + Cob(I)yrinate a,c diamide + proton → Adenosyl cobyrinate diamide + triphosphate(5-) | cytosol | 2.5.1.17 | ERR1022435.contigs.RAST.CDS.2921 | -
adenosylcobyric acid synthase (glutamine-hydrolysing) | Adenosyl cobyrinate diamide + 4 ATP + 4 L-glutamine + 4 Water → adenosyl-cobyric acid + 4 ADP + 4 L-glutamate + 4 proton + 4 hydrogenphosphate | cytosol | 6.3.5.10 | ERR1022435.contigs.RAST.CDS.3616 | -
adenosylcobinamide-phosphate synthase | adenosyl-cobyric acid + 1-Aminopropan-2-ol + ATP → Adenosyl cobinamide + ADP + proton + hydrogenphosphate | cytosol | 6.3.1.10 | ERR1022435.contigs.RAST.CDS.3614 | -
adenosylcobinamide-phosphate synthase | adenosyl-cobyric acid + D-1-Aminopropan-2-ol O-phosphate + ATP → Adenosyl cobinamide phosphate + ADP + proton + hydrogenphosphate | cytosol | 6.3.1.10 | ERR1022435.contigs.RAST.CDS.3614 | -
precorrin-3B C17-methyltransferase | S-Adenosyl-L-methionine + Precorrin 3B → S-Adenosyl-L-homocysteine + 3 proton + Precorrin 4 | cytosol | 2.1.1.131 | ERR1022435.contigs.RAST.CDS.3611 | -
S adenosyl L methionine precorrin 1 C methyltransferase | S-Adenosyl-L-methionine + Precorrin 1 ⇌ S-Adenosyl-L-homocysteine + dihydrosirohydrochlorin | cytosol | - | ERR1022435.contigs.RAST.CDS.3657 or ERR1022435.contigs.RAST.CDS.3659 | -
S adenosyl L methionine uroporphyrinogen III C methyltransferase | S-Adenosyl-L-methionine + Uroporphyrinogen III ⇌ S-Adenosyl-L-homocysteine + proton + Precorrin 1 | cytosol | - | ERR1022435.contigs.RAST.CDS.3659 or ERR1022435.contigs.RAST.CDS.3657 | -
precorrin-2 C20-methyltransferase | S-Adenosyl-L-methionine + dihydrosirohydrochlorin → S-Adenosyl-L-homocysteine + proton + Precorrin 3 A | cytosol | 2.1.1.130 | ERR1022435.contigs.RAST.CDS.3622 | -
precorrin-4 C11-methyltransferase | S-Adenosyl-L-methionine + Precorrin 4 → S-Adenosyl-L-homocysteine + proton + Precorrin 5 | cytosol | 2.1.1.133 | ERR1022435.contigs.RAST.CDS.3609 | -
precorrin-8X methylmutase | proton + Precorrin 8 → Hydrogenobyrinate | cytosol | 5.4.1.2 | ERR1022435.contigs.RAST.CDS.3617 | -
alpha-ribazole 5-phosphate phosphatase | N1-(5-Phospho-alpha-D-ribosyl)-5,6-dimethylbenzimidazole + Water → hydrogenphosphate + N1-(alpha-D-ribosyl)-5,6-dimethylbenzimidazole | cytosol | 3.1.3.- | ERR1022435.contigs.RAST.CDS.2710 or ERR1022435.contigs.RAST.CDS.2010 | -
sirohydrochlorin cobaltochelatase, irreversible | Co2+ + sirohydrochlorin → cobalt-precorrin 2 + proton | cytosol | 4.99.1.3 | ERR1022435.contigs.RAST.CDS.3623 or ERR1022435.contigs.RAST.CDS.3629 or ERR1022435.contigs.RAST.CDS.2620 or ERR1022435.contigs.RAST.CDS.2621 | -
precorrin-2 C20-methyltransferase | S-Adenosyl-L-methionine + cobalt-precorrin 2 → S-Adenosyl-L-homocysteine + cobalt-precorrin 3 + proton | cytosol | 2.1.1.130 | ERR1022435.contigs.RAST.CDS.3622 | -
precorrin-3B C17-methyltransferase | S-Adenosyl-L-methionine + cobalt-precorrin 3 → S-Adenosyl-L-homocysteine + cobalt-precorrin 4 | cytosol | 2.1.1.131 | ERR1022435.contigs.RAST.CDS.3611 | -
precorrin-4 C11-methyltransferase | S-Adenosyl-L-methionine + cobalt-precorrin 4 → S-Adenosyl-L-homocysteine + cobalt-precorrin 5 + proton | cytosol | 2.1.1.133 | ERR1022435.contigs.RAST.CDS.3609 | -
sirohydrochlorin ferrochelatase | Fe2+ + sirohydrochlorin → 3 proton + Siroheme | cytosol | 2.1.1.107, 1.3.1.76, 4.99.1.4 | ERR1022435.contigs.RAST.CDS.3657 | -
threonine-phosphate decarboxylase | proton + L-Threonine O-3-phosphate → D-1-Aminopropan-2-ol O-phosphate + Carbon dioxide | cytosol | 4.1.1.81 | ERR1022435.contigs.RAST.CDS.3615 | -

Genes: ERR1022435.contigs.RAST.CDS.1695, ERR1022435.contigs.RAST.CDS.3614, ERR1022435.contigs.RAST.CDS.3616, ERR1022435.contigs.RAST.CDS.2008, ERR1022435.contigs.RAST.CDS.2921, ERR1022435.contigs.RAST.CDS.3243, ERR1022435.contigs.RAST.CDS.3622, ERR1022435.contigs.RAST.CDS.3611, ERR1022435.contigs.RAST.CDS.3609, ERR1022435.contigs.RAST.CDS.3617, ERR1022435.contigs.RAST.CDS.3657, ERR1022435.contigs.RAST.CDS.3659, ERR1022435.contigs.RAST.CDS.2710, ERR1022435.contigs.RAST.CDS.2010, ERR1022435.contigs.RAST.CDS.3623, ERR1022435.contigs.RAST.CDS.3629, ERR1022435.contigs.RAST.CDS.2620, ERR1022435.contigs.RAST.CDS.2621, ERR1022435.contigs.RAST.CDS.3615

Subsystem: Vitamin B12 metabolism